Cardiolipin Biosynthesis CL(8:0/12:0/14:0/i-15:0) (SMP0668041)

Organism: Rattus norvegicus
Category: Metabolite Pathway / Metabolic
Propagated by homology from SMP0227066

Description:
Cardiolipin (CL) is an important component of the inner mitochondrial membrane where it constitutes about 20% of the total lipid composition. It is essential for the optimal function of numerous enzymes that are involved in mitochondrial energy metabolism (Wikipedia). Cardiolipin biosynthesis occurs mainly in the mitochondria, but there also exists an alternative synthesis route for CDP-diacylglycerol that takes place in the endoplasmic reticulum. This second route may supplement this pathway. All membrane-localized enzymes are coloured dark green in the image. First, dihydroxyacetone phosphate (or glycerone phosphate) from glycolysis is used by the cytosolic enzyme glycerol-3-phosphate dehydrogenase [NAD(+)] to synthesize sn-glycerol 3-phosphate. Second, the mitochondrial outer membrane enzyme glycerol-3-phosphate acyltransferase esterifies an acyl-group to the sn-1 position of sn-glycerol 3-phosphate to form 1-acyl-sn-glycerol 3-phosphate (lysophosphatidic acid or LPA). Third, the enzyme 1-acyl-sn-glycerol-3-phosphate acyltransferase converts LPA into phosphatidic acid (PA or 1,2-diacyl-sn-glycerol 3-phosphate) by esterifying an acyl-group to the sn-2 position of the glycerol backbone. PA is then transferred to the inner mitochondrial membrane to continue cardiolipin synthesis. Fourth, magnesium-dependent phosphatidate cytidylyltransferase catalyzes the conversion of PA into CDP-diacylglycerol. Fifth, CDP-diacylglycerol--glycerol-3-phosphate 3-phosphatidyltransferase synthesizes phosphatidylglycerophosphate (PGP). Sixth, phosphatidylglycerophosphatase and protein-tyrosine phosphatase dephosphorylates PGP to form phosphatidylglycerol (PG). Last, cardiolipin synthase catalyzes the synthesis of cardiolipin by transferring a phosphatidyl group from a second CDP-diacylglycerol to PG. It requires a divalent metal cation cofactor.

References:
PMID 15057822, PMID 22673903, PMID 15489334, PMID 15632090